A KEGG organism pathway
Organism: Colwellia sp. MT41 (Prokaryotes > Bacteria > other Gammaproteobacteria > Colwellia)
The steps and any description are KEGG's general ones. This genome's genes are matched to them by orthology.

## Reactions
* Palmitoyl-CoA => Hexadecanoic acid. Palmitoyl-CoA + H2O <=> CoA + Hexadecanoic acid (R01274, EC 3.1.2.2, 3.1.2.20, 3.1.2.-). Catalysed by acyl-CoA thioesterase I: CMT41_09735; acyl-CoA thioesterase II: CMT41_17240.
* Stearoyl-CoA => Oleoyl-CoA. Stearoyl-CoA + 2 Ferrocytochrome b5 + Oxygen + 2 H+ <=> Oleoyl-CoA + 2 Ferricytochrome b5 + 2 H2O (R02222, EC 1.14.19.1). Catalysed by stearoyl-CoA desaturase (Delta-9 desaturase): CMT41_01545.
* Palmitoyl-CoA => Palmitoleoyl-CoA. Palmitoyl-CoA + 2 Ferrocytochrome b5 + Oxygen + 2 H+ <=> Palmitoleoyl-CoA + 2 Ferricytochrome b5 + 2 H2O (R12173, EC 1.14.19.1). Catalysed by stearoyl-CoA desaturase (Delta-9 desaturase): CMT41_01545.

Name of this pathway: Biosynthesis of unsaturated fatty acids - Colwellia sp. MT41
KEGG pathway com01040
Class: Metabolism > Lipid metabolism
